Escherichia coli str. K-12 substr. MG1655 (HanhanXioyoge/ECOMAP): Alanine and Aspartate Metabolism
Organism: Escherichia coli str. K-12 substr. MG1655
6 reactions and 7 genes.

1. L-asparaginase, EC 3.5.1.1, 3.5.1.38, 3.5.5.4
   L-Asparagine [periplasm] + H2O [periplasm] + 0.000113864 prot_pool pseudometabolite for unmeasured proteins [autoPACMEN] -> L-Aspartate [periplasm] + Ammonium [periplasm]
   Genes: ansB [b2957]
   Rhea 21016, 21017; KEGG R00485; MetaNetX MNXR96056

2. D-Amino acid dehydrogenase, EC 1.4.99.1
   D-Alanine [cytosol] + FAD [cytosol] + H2O [cytosol] + 0.000494687 prot_pool pseudometabolite for unmeasured proteins [autoPACMEN] -> FADH2 [cytosol] + Ammonium [cytosol] + Pyruvate [cytosol]
   Genes: dadA [b1189]
   MetaNetX MNXR97073

3. L-aspartase, EC 4.3.1.1
   L-Aspartate [cytosol] + 0.000441026 prot_pool pseudometabolite for unmeasured proteins [autoPACMEN] -> Fumarate [cytosol] + Ammonium [cytosol]
   Genes: aspA [b4139]
   Rhea 16601, 16602; KEGG R00490; MetaNetX MNXR96099

4. L-asparaginase, EC 3.5.1.1, 3.5.1.38, 3.5.5.4
   L-Asparagine [cytosol] + H2O [cytosol] + 2.57958e-05 prot_pool pseudometabolite for unmeasured proteins [autoPACMEN] -> L-Aspartate [cytosol] + Ammonium [cytosol]
   Genes: ansA [b1767] or iaaA [b0828]
   Rhea 21016, 21017; KEGG R00485; MetaNetX MNXR96056

5. Asparagine synthetase, EC 6.3.1.1, 6.3.5.4
   L-Aspartate [cytosol] + ATP [cytosol] + Ammonium [cytosol] + 0.0100648 prot_pool pseudometabolite for unmeasured proteins [autoPACMEN] -> AMP [cytosol] + L-Asparagine [cytosol] + H+ [cytosol] + Diphosphate [cytosol]
   Genes: asnA [b3744] or asnB [b0674]
   Rhea 11372, 11373; KEGG R00483; MetaNetX MNXR96060

6. Asparagine synthase (glutamine-hydrolysing), EC 6.3.5.4
   L-Aspartate [cytosol] + ATP [cytosol] + L-Glutamine [cytosol] + H2O [cytosol] + 0.0155533 prot_pool pseudometabolite for unmeasured proteins [autoPACMEN] -> AMP [cytosol] + L-Asparagine [cytosol] + L-Glutamate [cytosol] + H+ [cytosol] + Diphosphate [cytosol]
   Genes: asnB [b0674]
   Rhea 12228, 12229; KEGG R00578; MetaNetX MNXR96059